Pathway: Chloroalkane and chloroalkene degradation - Brachyspira pilosicoli P43/6/78
KEGG pathway bpip00625
Organism: Brachyspira pilosicoli P43/6/78 (Prokaryotes > Bacteria > Spirochaetota > Brachyspira)
Projected from a reference pathway through KEGG orthologs, so not all of it need apply to this organism.
Only part of this genome's gene assignments is listed here.
Class: Metabolism > Xenobiotics biodegradation and metabolism

Reactions:
  Chloroacetaldehyde => Chloroacetic acid. Chloroacetaldehyde + NAD+ + H2O <=> Chloroacetic acid + NADH + H+ (R05286, EC 1.2.1.3). Catalysed by aldehyde dehydrogenase (NAD+): BPP43_04050.
  trans-3-Chloro-2-propene-1-ol => trans-3-Chloroallyl aldehyde. trans-3-Chloro-2-propene-1-ol + NAD+ <=> trans-3-Chloroallyl aldehyde + NADH + H+ (R05233, EC 1.1.1.1). Catalysed by acetaldehyde dehydrogenase / alcohol dehydrogenase: BPP43_06865.
  trans-3-Chloroallyl aldehyde => trans-3-Chloroacrylic acid. trans-3-Chloroallyl aldehyde + H2O <=> trans-3-Chloroacrylic acid + 2 H+ (R05237, EC 1.2.1.3). Catalysed by aldehyde dehydrogenase (NAD+): BPP43_04050.
  cis-3-Chloro-2-propene-1-ol => cis-3-Chloroallyl aldehyde. cis-3-Chloro-2-propene-1-ol + NAD+ <=> cis-3-Chloroallyl aldehyde + NADH + H+ (R05234, EC 1.1.1.1). Catalysed by acetaldehyde dehydrogenase / alcohol dehydrogenase: BPP43_06865.
  cis-3-Chloroallyl aldehyde => cis-3-Chloroacrylic acid. cis-3-Chloroallyl aldehyde + H2O <=> cis-3-Chloroacrylic acid + 2 H+ (R05238, EC 1.2.1.3). Catalysed by aldehyde dehydrogenase (NAD+): BPP43_04050.
